GCA_023347275.1 (dienerlab/2026_strain_course): S-adenosyl-L-methionine salvage I
Organism: an organism or community that the file does not name
4 reactions and 2 genes.

1. 5-Methyltetrahydropteroyltri-L-glutamate:L-homocysteine S-methyltransferase (rxn03052_c0), EC 2.1.1.14
   Homocysteine + 5-Methyltetrahydropteroyltri-L-glutamate → L-Methionine + Tetrahydropteroyltri-L-glutamate  (cytosol)

2. ATP:L-methionine S-adenosyltransferase (rxn00126_c0), EC 2.5.1.6
   H2O + ATP + L-Methionine → PPi + Phosphate + H+ + S-Adenosyl-L-methionine  (cytosol)
   Genes: CP094468_1_687

3. 5-methyltetrahydropteroyltri-L-glutamate:L-selenohomocysteine Se-methyltransferase (rxn16206_c0), EC 2.1.1.13
   5-Methyltetrahydropteroyltri-L-glutamate + Selenohomocysteine ⇌ Tetrahydropteroyltri-L-glutamate + Selenomethionine  (cytosol)
   Genes: CP094468_1_2146

4. ATP:L-selenomethione S-adenosyltransferase (rxn03264_c0), EC 2.5.1.6
   H2O + ATP + Selenomethionine → PPi + Phosphate + H+ + Se-Adenosylselenomethionine  (cytosol)
   Genes: CP094468_1_687